One subsystem of Kineococcus radiotolerans SRS30216 (ModelSEED/ProjectNotebooks), a genome-scale metabolic model of Kineococcus radiotolerans SRS30216 = ATCC BAA-149: 13 reactions and 12 genes.
The model file names no subsystems; reactions are grouped by the subsystem or pathway that their identifiers have in BiGG, VMH, KEGG or MetaCyc, so a group may be only a fragment of its pathway.

reaction | equation | compartment | EC | gene rule | PMID
L-Tyrosine:2-oxoglutarate aminotransferase | L-Tyrosine + 2-Oxoglutarate ⇌ p-hydroxyphenylpyruvate + L-Glutamate | cytosol | 2.6.1.1, 2.6.1.5, 2.6.1.57 | peg_4214 and peg_2455 | -
Chorismate hydroxymutase | Chorismate ⇌ Isochorismate | cytosol | 5.4.4.2, 5.4.99.6 | peg_3357 | -
2-succinyl-5-enolpyruvyl-6-hydroxy-3-cyclohexene-1-carboxylate | H+ + Isochorismate + 2-Oxoglutarate → CO2 + 2-Succinyl-5-enolpyruvyl-6-hydroxy-3-cyclohexene-1-carboxylate | cytosol | 2.2.1.9 | peg_1496 | -
2-succinyl-6-hydroxy-2,4-cyclohexadiene-1-carboxylate synthase | 2-Succinyl-5-enolpyruvyl-6-hydroxy-3-cyclohexene-1-carboxylate → Pyruvate + SHCHC | cytosol | 4.2.99.20 | GAP | -
O-succinylbenzoate-CoA synthase | SHCHC → H2O + Succinylbenzoate | cytosol | 4.2.1.113 | peg_1493 | -
O-Succinylbenzoate:CoA ligase (AMP-forming) | ATP + CoA + H+ + Succinylbenzoate → PPi + AMP + Succinylbenzoyl-CoA | cytosol | 6.2.1.26 | peg_1485 | -
rxn05024 | H+ + Succinylbenzoyl-CoA → 1,4-Dihydroxy-2-naphthoyl-CoA + H2O | cytosol | 4.1.3.36 | peg_1489 | -
3-demethylubiquinone-9 3-o-methyltransferase | 2-Octaprenyl-3-methyl-5-hydroxy-6-methoxy-1,4-benzoquinone + S-Adenosyl-L-methionine ⇌ S-Adenosyl-homocysteine + Ubiquinone-8 | cytosol | 2.1.1.64 | peg_4727 | -
2-octaprenyl-6-hydroxyphenol methylase | 2-Octaprenyl-6-hydroxyphenol + S-Adenosyl-L-methionine ⇌ S-Adenosyl-homocysteine + 2-Octaprenyl-6-methoxyphenol + H+ | cytosol | 2.1.1.222 | peg_4727 | -
rxn03394 | 2-Octaprenylphenol + NADPH + H+ + O2 → 2-Octaprenyl-6-hydroxyphenol + H2O + NADP | cytosol | 1.14.13.- | peg_4025 | -
rxn03397 | S-Adenosyl-L-methionine + 2-Octaprenyl-6-methoxy-1,4-benzoquinone → S-Adenosyl-homocysteine + 2-Octaprenyl-3-methyl-6-methoxy-1,4-benzoquinone + H+ | cytosol | 2.1.1.201 | peg_1497 | -
rxn04673 | Phytyl diphosphate + 1-4-Dihydroxy-2-naphthoate → PPi + CO2 + H+ + Demethylphylloquinone | cytosol | 2.5.1.- | peg_1483 | -
rxn04674 | S-Adenosyl-L-methionine + Demethylphylloquinone → Vitamin K1 + S-Adenosyl-homocysteine + H+ | cytosol | 2.1.1.163 | peg_1497 | -

Genes: peg_4214, peg_2455, peg_3357, peg_1496, peg_1489, GAP, peg_4727, peg_1485, peg_1493, peg_4025, peg_1497, peg_1483

Subsystem: Ubiquinone and other terpenoid-quinone biosynthesis